Selenoamino acid metabolism in Pseudomonas putida KT2440
Subsystem of iJN1462 (nk17111025-hub/ATCC23270-GEM), a genome-scale metabolic model of Pseudomonas putida KT2440. It holds 4 reactions and 4 genes.
The model file names no subsystems; reactions are grouped by the subsystem or pathway that their identifiers have in BiGG, VMH, KEGG or MetaCyc, so a group may be only a fragment of its pathway.

1. selenate adenylyltransferase, EC 2.7.7.4
   ATP + H + Selenate -> Adenylylselenate + Diphosphate  (cytosol)
   Genes: cysD and cysNC
   MetaNetX MNXR104310

2. adenylyl selenate kinase, EC 2.7.1.25
   Adenylylselenate + ATP -> 3 Phosphoadenylylselenate + ADP + H  (cytosol)
   Genes: cysD and cysNC
   MetaNetX MNXR95491

3. selenomethionine adenosyltransferase, EC 2.5.1.6
   ATP + H2O + Selenomethionine -> Phosphate + Diphosphate + Se_Adenosylselenomethionine  (cytosol)
   Genes: metK

4. Selenophosphate synthase, EC 2.7.9.3
   ATP + H2O + Selenide -> AMP + Phosphate + Selenophosphate  (cytosol)
   Genes: selD

Genes: cysD, cysNC, metK, selD